Cell Envelope Biosynthesis in an organism or community that the file does not name
Subsystem of EDA (YiannisVasilas/Project), a genome-scale metabolic model of an organism or community that the file does not name. It holds 19 reactions and 50 genes.
The model file names no subsystems; reactions are grouped by the subsystem or pathway that their identifiers have in BiGG, VMH, KEGG or MetaCyc, so a group may be only a fragment of its pathway.

- Acetyl-CoA + alpha-D-Glucosamine1-phosphate -> N-Acetyl-alpha-D-glucosamine1-phosphate + CoA + H in the cytosol. bifunctional N-acetylglucosamine-1-phosphate uridyltransferase/glucosamine-1-phosphate acetyltransferase (EC 2.3.1.157, 2.3.1.4), encoded by 128_77 or 114_54 or 114_26 or 84_25 or 111_10 or 45_31 or 113_143 or 111_221.
- N-Acetyl-alpha-D-glucosamine1-phosphate + H + UTP <-> Diphosphate + UDP-N-acetyl-D-glucosamine in the cytosol. bifunctional N-acetylglucosamine-1-phosphate uridyltransferase/glucosamine-1-phosphate acetyltransferase (EC 2.7.7.23), encoded by 111_221.
- Phosphoenolpyruvate + UDP-N-acetyl-D-glucosamine <-> Orthophosphate + UDP-N-acetyl-3-(1-carboxyvinyl)-D-glucosamine in the cytosol. UDP-N-acetylglucosamine 1-carboxyvinyltransferase (EC 2.5.1.7), encoded by 73_25 or 71_10.
- UDP-N-acetyl-D-glucosamine + Undecaprenyl-diphospho-N-acetylmuramoyl-L-alanyl-D-glutamyl-meso- <-> H + Undecaprenyl-diphospho-N-acetylmuramoyl-(N-acetylglucosamine)-L-alanyl-Dglutamyl-meso-2,6-diaminopimeloyl-D-alanyl-D-alanine + UDP in the cytosol. undecaprenyldiphospho-muramoylpentapeptide beta-N-acetylglucosaminyltransferase (EC 2.4.1.227), encoded by 111_8 or 11_49.
- D-Fructose6-phosphate + L-Glutamine <-> D-Glucosamine6-phosphate + L-Glutamate in the cytosol. glucosamine--fructose-6-phosphate aminotransferase (EC 2.6.1.16), encoded by 111_222 or 118_21.
- L-Glutamate <-> D-Glutamate in the cytosol. glutamate racemase (EC 5.1.1.3), encoded by 70_13 or 38_18 or 148_15.
- ATP + D-Glutamate + UDP-N-acetylmuramoyl-L-alanine <-> ADP + H + Orthophosphate + UDP-N-acetylmuramoyl-L-alanyl-D-glutamate in the cytosol. UDP-N-acetylmuramoyl-L-alanyl-D-glutamate synthetase (EC 6.3.2.9), encoded by 127_131 or 138_4 or 68_27 or 114_44 or 115_89 or 73_119 or 138_7 or 138_8 or 97_3 or 153_3 or 11_48.
- meso-2,6-Diaminoheptanedioate + ATP + UDP-N-acetylmuramoyl-L-alanyl-D-glutamate <-> ADP + H + Orthophosphate + UDP-N-acetylmuramoyl-L-alanyl-D-gamma-glutamyl-meso-2,6- in the cytosol. UDP-N-acetylmuramoylalanyl-D-glutamate--2,6-diaminopimelate ligase (EC 6.3.2.13), encoded by 138_4 or 138_8.
- D-Alanyl-D-alanine + ATP + 3 H + UDP-N-acetylmuramoyl-L-alanyl-D-gamma-glutamyl-meso-2,6- <-> ADP + Orthophosphate + UDP-N-acetylmuramoyl-L-alanyl-D-glutamyl-6-carboxy-L-lysyl-D-alanyl-D-alanine in the cytosol. UDP-N-acetylmuramoyl-tripeptide--D-alanyl-D-alanine ligase (EC 6.3.2.10), encoded by 105_76 or 138_7 or 11_48.
- D-Glucose1-phosphate + H + UTP <-> Diphosphate + UDP-glucose in the cytosol. UDP-glucose pyrophosphorylase (EC 2.7.7.64, 2.7.7.9), encoded by 114_54 or 84_25 or 111_159 or 45_31.
- H2O + 2 NAD + UDP-glucose <-> 3 H + 2 NADH + UDP-glucuronate in the cytosol. UDP-glucose 6-dehydrogenase (EC 1.1.1.22), encoded by 73_45.
- H + NADH + (2E)-Octadecenoyl-[acp] -> Octadecanoyl-[acyl-carrierprotein] + NAD in the cytosol. enoyl-[acyl-carrier-protein] reductase [NADH] (EC 1.3.1.9), encoded by 11_46.
- L-Alanine + ATP + UDP-N-acetylmuramate <-> ADP + H + Orthophosphate + UDP-N-acetylmuramoyl-L-alanine in the cytosol. UDP-N-acetylmuramate--L-alanine ligase (EC 6.3.2.8), encoded by 127_131 or 138_4 or 138_7 or 138_8 or 11_48.
- 2 D-Alanine + ATP <-> ADP + D-Alanyl-D-alanine + H + Orthophosphate in the cytosol. D-alanine--D-alanine ligase (EC 6.3.2.4), encoded by 111_215 or 71_58 or 127_16 or 135_8 or 70_7 or 11_48 or 11_45 or 79_21 or 110_5.
- dTTP + D-Glucose1-phosphate + H <-> dTDP-glucose + Diphosphate in the cytosol. glucose-1-phosphate thymidylyltransferase (EC 2.7.7.24), encoded by 114_54 or 84_25 or 45_31 or 71_63.
- dTDP-glucose -> 4,6-Dideoxy-4-oxo-dTDP-D-glucose + H2O in the cytosol. dTDP-glucose 4,6-dehydratase (EC 4.2.1.46), encoded by 6_10 or 71_26 or 113_140 or 45_33 or 113_131 or 73_44 or 113_123.
- 4,6-Dideoxy-4-oxo-dTDP-D-glucose <-> dTDP-4-dehydro-6-deoxy-L-mannose in the cytosol. dTDP-4-dehydrorhamnose 3,5-epimerase (EC 5.1.3.13), encoded by 141_19 or 45_34.
- Ethanolamine -> Acetaldehyde + NH3 in the cytosol. ethanolamine ammonia-lyase (acetaldehyde-forming) (EC 4.3.1.7), no gene assigned.
- CTP + D-Glucose1-phosphate + H <-> CDP-glucose + Diphosphate in the cytosol. CTP:alpha-D-glucose-1-phosphate cytidylyltransferase (EC 2.7.7.33), encoded by 84_25.

Genes: 128_77, 114_54, 114_26, 84_25, 111_10, 45_31, 113_143, 111_221, 111_222, 118_21, 111_159, 73_45, 70_13, 38_18, 148_15, 11_46, 73_25, 71_10, 127_131, 138_4, 138_7, 138_8, 11_48, 68_27, 114_44, 115_89, 73_119, 97_3, 153_3, 111_215, 71_58, 127_16, 135_8, 70_7, 11_45, 79_21, 110_5, 105_76, 111_8, 11_49, 71_63, 6_10, 71_26, 113_140, 45_33, 113_131, 73_44, 113_123, 141_19, 45_34